# Biosynthesis of cofactors - Brevibacterium sp. BDJS002
KEGG pathway breb01240
Organism: Brevibacterium sp. BDJS002 (Prokaryotes > Bacteria > Actinomycetota > Brevibacterium)
Genes are placed on KEGG's reference pathway by orthology. The organism may not use every step.
Only part of this genome's gene assignments is listed here.
Class: Pathway map

[NAD biosynthesis, aspartate => quinolinate => NAD (module M00115, complete in this genome)]
Step 1: L-Aspartate => Iminoaspartate. L-Aspartate + Oxygen <=> Iminoaspartate + Hydrogen peroxide (R00481, EC 1.4.3.16). Catalysed by L-aspartate oxidase: nadB (PGC08_14900).
Step 2: Iminoaspartate => Quinolinate. Quinolinate + 2 H2O + Orthophosphate <=> Iminoaspartate + Glycerone phosphate (R04292, EC 2.5.1.72). Catalysed by quinolinate synthase: nadA (PGC08_14895).
Step 3: Quinolinate => Nicotinate D-ribonucleotide. Nicotinate D-ribonucleotide + Diphosphate + CO2 <=> Quinolinate + 5-Phospho-alpha-D-ribose 1-diphosphate (R03348, EC 2.4.2.19). Catalysed by nicotinate-nucleotide pyrophosphorylase (carboxylating): nadC (PGC08_14905).
Step 4: Nicotinate D-ribonucleotide => Deamino-NAD+. ATP + Nicotinate D-ribonucleotide <=> Diphosphate + Deamino-NAD+ (R03005, EC 2.7.7.18). Catalysed by nicotinate-nucleotide adenylyltransferase: nadD (PGC08_09365).
Step 5: Deamino-NAD+ => NAD+. ATP + Deamino-NAD+ + Ammonia <=> AMP + Diphosphate + NAD+ (R00189, EC 6.3.1.5). Catalysed by NAD+ synthase: nadE (PGC08_11520).

[Lipoic acid biosynthesis, plants and bacteria, octanoyl-ACP => dihydrolipoyl-E2/H (module M00881, complete in this genome)]
Step 1: Octanoyl-[acp] => [Lipoyl-carrier protein E2]-N6-octanoyl-L-lysine. Octanoyl-[acp] + Lipoyl-carrier protein E2 <=> [Lipoyl-carrier protein E2]-N6-octanoyl-L-lysine + Acyl-carrier protein (R12427, EC 2.3.1.181). Catalysed by lipoyl(octanoyl) transferase: lipB (PGC08_10080).
Step 2: [Lipoyl-carrier protein E2]-N6-octanoyl-L-lysine => Enzyme N6-(dihydrolipoyl)lysine. [Lipoyl-carrier protein E2]-N6-octanoyl-L-lysine + [Fe-S] cluster scaffold protein carrying a [4Fe-4S]2+ cluster + 2 S-Adenosyl-L-methionine + 2 Reduced [2Fe-2S] ferredoxin + 8 H+ <=> Enzyme N6-(dihydrolipoyl)lysine + [Fe-S] cluster scaffold protein + 2 Hydrogen sulfide + 4 Fe2+ + 2 L-Methionine + 2 5'-Deoxyadenosine + 2 Oxidized [2Fe-2S] ferredoxin (R12423, EC 2.8.1.8). Catalysed by lipoyl synthase: lipA (PGC08_10075).
Step 3: From the substrate of step 1: Octanoyl-[acp] => [Glycine cleavage system H]-N6-octanoyl-L-lysine. Octanoyl-[acp] + Glycine cleavage system H <=> [Glycine cleavage system H]-N6-octanoyl-L-lysine + Acyl-carrier protein (R12428, EC 2.3.1.181). Catalysed by lipoyl(octanoyl) transferase: lipB.
Step 4: [Glycine cleavage system H]-N6-octanoyl-L-lysine => Dihydrolipoylprotein. [Glycine cleavage system H]-N6-octanoyl-L-lysine + [Fe-S] cluster scaffold protein carrying a [4Fe-4S]2+ cluster + 2 S-Adenosyl-L-methionine + 2 Reduced [2Fe-2S] ferredoxin + 8 H+ <=> Dihydrolipoylprotein + [Fe-S] cluster scaffold protein + 2 Hydrogen sulfide + 4 Fe2+ + 2 L-Methionine + 2 5'-Deoxyadenosine + 2 Oxidized [2Fe-2S] ferredoxin (R12424, EC 2.8.1.8). Catalysed by lipoyl synthase: lipA.

[Coenzyme A biosynthesis, pantothenate => CoA (module M00120, complete in this genome)]
Step 1: Pantothenate => D-4'-Phosphopantothenate. ATP + Pantothenate <=> ADP + D-4'-Phosphopantothenate (R03018, EC 2.7.1.33). Catalysed by type I pantothenate kinase: coaA (PGC08_14765).
Step 2: D-4'-Phosphopantothenate => (R)-4'-Phosphopantothenoyl-L-cysteine. Reaction R04230 or R04231.
Step 3: (R)-4'-Phosphopantothenoyl-L-cysteine => Pantetheine 4'-phosphate. Reaction R03269.
Step 4: Pantetheine 4'-phosphate => Dephospho-CoA. ATP + Pantetheine 4'-phosphate <=> Diphosphate + Dephospho-CoA (R03035, EC 2.7.7.3). Catalysed by pantetheine-phosphate adenylyltransferase: coaD (PGC08_13225).
Step 5: Dephospho-CoA => CoA. ATP + Dephospho-CoA <=> ADP + CoA (R00130, EC 2.7.1.24). Catalysed by dephospho-CoA kinase: coaE (PGC08_11010).

[Adenine ribonucleotide biosynthesis, IMP => ADP,ATP (module M00049, complete in this genome)]
Step 1: IMP => N6-(1,2-Dicarboxyethyl)-AMP. Reaction R01135.
Step 2: N6-(1,2-Dicarboxyethyl)-AMP => AMP. N6-(1,2-Dicarboxyethyl)-AMP <=> Fumarate + AMP (R01083, EC 4.3.2.2). Catalysed by adenylosuccinate lyase: purB (PGC08_18425).
Step 3: AMP => ADP. Reaction R00127 or R00333.
Step 4: ADP => ATP. ATP + NDP <=> ADP + Nucleoside triphosphate (R00331, EC 2.7.4.6). Catalysed by nucleoside-diphosphate kinase: ndk (PGC08_09305).

[Heme biosynthesis, plants and bacteria, glutamate => heme (module M00121, partly present)]
Step 1: L-Glutamate => L-Glutamyl-tRNA(Glu). tRNA(Glu) + L-Glutamate + ATP <=> L-Glutamyl-tRNA(Glu) + Diphosphate + AMP (R05578, EC 6.1.1.17). Catalysed by glutamyl-tRNA synthetase: gluQRS (PGC08_09755), gltX (PGC08_13375).
Step 2: L-Glutamyl-tRNA(Glu) => (S)-4-Amino-5-oxopentanoate. L-Glutamyl-tRNA(Glu) + NADPH + H+ <=> (S)-4-Amino-5-oxopentanoate + tRNA(Glu) + NADP+ (R04109, EC 1.2.1.70). Catalysed by glutamyl-tRNA reductase: hemA (PGC08_05665).
Step 3: (S)-4-Amino-5-oxopentanoate => 5-Aminolevulinate. 5-Aminolevulinate <=> (S)-4-Amino-5-oxopentanoate (R02272, EC 5.4.3.8). Catalysed by glutamate-1-semialdehyde 2,1-aminomutase: hemL (PGC08_05685).
Step 4: 5-Aminolevulinate => Porphobilinogen. 2 5-Aminolevulinate <=> Porphobilinogen + 2 H2O (R00036, EC 4.2.1.24). Catalysed by porphobilinogen synthase: hemB (PGC08_05675).
Step 5: Porphobilinogen => Hydroxymethylbilane. Reaction R00084.
Step 6: Hydroxymethylbilane => Uroporphyrinogen III. Reaction R03165.
Step 7: Uroporphyrinogen III => Coproporphyrinogen III. Uroporphyrinogen III <=> Coproporphyrinogen III + 4 CO2 (R03197, EC 4.1.1.37). Catalysed by uroporphyrinogen decarboxylase: hemE (PGC08_11710).
Step 8: Coproporphyrinogen III => Protoporphyrinogen IX. Reaction R03220 or R06895.
Step 9: Protoporphyrinogen IX => Protoporphyrin. Protoporphyrinogen IX + 3 Oxygen <=> Protoporphyrin + 3 Hydrogen peroxide (R03222, EC 1.3.3.4). Catalysed by protoporphyrinogen/coproporphyrinogen III oxidase: hemG (PGC08_11705).
Step 10: Protoporphyrin => Heme. Reaction R00310.

[Pyrimidine ribonucleotide biosynthesis, UMP => UDP/UTP,CDP/CTP (module M00052, partly present)]
Step 1: UMP <=> UDP. ATP + UMP <=> ADP + UDP (R00158, EC 2.7.4.22). Catalysed by uridylate kinase: pyrH (PGC08_13005).
Step 2: UDP <=> UTP. ATP + UDP <=> ADP + UTP (R00156, EC 2.7.4.6). Catalysed by nucleoside-diphosphate kinase: ndk.
Step 3: UTP => CTP. Reaction R00571 or R00573.
Step 4: CTP <=> CDP. ATP + CDP <=> ADP + CTP (R00570, EC 2.7.4.6). Catalysed by nucleoside-diphosphate kinase: ndk.

[Further reactions]
- Uroporphyrinogen III => Precorrin 2. 2 S-Adenosyl-L-methionine + Uroporphyrinogen III <=> 2 S-Adenosyl-L-homocysteine + Precorrin 2 (R03194, EC 2.1.1.107). Catalysed by uroporphyrin-III C-methyltransferase: cobA (PGC08_06070).
- Isochorismate => 2-Succinyl-5-enolpyruvyl-6-hydroxy-3-cyclohexene-1-carboxylate. Isochorismate + 2-Oxoglutarate <=> 2-Succinyl-5-enolpyruvyl-6-hydroxy-3-cyclohexene-1-carboxylate + CO2 (R08165, EC 2.2.1.9). Catalysed by 2-succinyl-5-enolpyruvyl-6-hydroxy-3-cyclohexene-1-carboxylate synthase: menD (PGC08_05895).
- 3-Ketoglutaryl-[acp] methyl ester => 3-Hydroxyglutaryl-[acp] methyl ester. 3-Ketoglutaryl-[acp] methyl ester + NADPH + H+ <=> 3-Hydroxyglutaryl-[acp] methyl ester + NADP+ (R10116, EC 1.1.1.100). Catalysed by 3-oxoacyl-[acyl-carrier protein] reductase: PGC08_18015.
- 3-Ketopimeloyl-[acp] methyl ester => 3-Hydroxypimeloyl-[acp] methyl ester. 3-Ketopimeloyl-[acp] methyl ester + NADPH + H+ <=> 3-Hydroxypimeloyl-[acp] methyl ester + NADP+ (R10120, EC 1.1.1.100). Catalysed by 3-oxoacyl-[acyl-carrier protein] reductase: PGC08_18015.
- GTP => 2,5-Diamino-6-(5-phospho-D-ribosylamino)pyrimidin-4(3H)-one. GTP + 4 H2O <=> Formate + 2,5-Diamino-6-(5-phospho-D-ribosylamino)pyrimidin-4(3H)-one + 2 Orthophosphate (R00425, EC 3.5.4.25). Catalysed by 3,4-dihydroxy 2-butanone 4-phosphate synthase / GTP cyclohydrolase II: ribB (PGC08_17415).
- 2,5-Diamino-6-(5-phospho-D-ribosylamino)pyrimidin-4(3H)-one => 5-Amino-6-(5'-phosphoribosylamino)uracil. 2,5-Diamino-6-(5-phospho-D-ribosylamino)pyrimidin-4(3H)-one + H2O <=> 5-Amino-6-(5'-phosphoribosylamino)uracil + Ammonia (R03459, EC 3.5.4.26). Catalysed by diaminohydroxyphosphoribosylaminopyrimidine deaminase / 5-amino-6-(5-phosphoribosylamino)uracil reductase: ribD (PGC08_17405).
- 5-Amino-6-(5'-phosphoribosylamino)uracil => 5-Amino-6-(5'-phospho-D-ribitylamino)uracil. 5-Amino-6-(5'-phospho-D-ribitylamino)uracil + NADP+ <=> 5-Amino-6-(5'-phosphoribosylamino)uracil + NADPH + H+ (R03458, EC 1.1.1.193). Catalysed by diaminohydroxyphosphoribosylaminopyrimidine deaminase / 5-amino-6-(5-phosphoribosylamino)uracil reductase: ribD.
- D-Ribulose 5-phosphate => L-3,4-Dihydroxybutan-2-one 4-phosphate. D-Ribulose 5-phosphate <=> L-3,4-Dihydroxybutan-2-one 4-phosphate + Formate (R07281, EC 4.1.99.12). Catalysed by 3,4-dihydroxy 2-butanone 4-phosphate synthase / GTP cyclohydrolase II: ribB.
- 5-Amino-6-(1-D-ribitylamino)uracil + L-3,4-Dihydroxybutan-2-one 4-phosphate => 6,7-Dimethyl-8-(D-ribityl)lumazine. 5-Amino-6-(1-D-ribitylamino)uracil + L-3,4-Dihydroxybutan-2-one 4-phosphate <=> 6,7-Dimethyl-8-(D-ribityl)lumazine + 2 H2O + Orthophosphate (R04457, EC 2.5.1.78). Catalysed by 6,7-dimethyl-8-ribityllumazine synthase: ribH (PGC08_17420).
- 4-Amino-2-methyl-5-(phosphooxymethyl)pyrimidine => 4-Amino-5-hydroxymethyl-2-methylpyrimidine diphosphate. ATP + 4-Amino-2-methyl-5-(phosphooxymethyl)pyrimidine <=> ADP + 4-Amino-5-hydroxymethyl-2-methylpyrimidine diphosphate (R04509, EC 2.7.4.7). Catalysed by hydroxymethylpyrimidine/phosphomethylpyrimidine kinase: thiD (PGC08_14930).
- 4-Amino-5-hydroxymethyl-2-methylpyrimidine diphosphate + 2-(2-Carboxy-4-methylthiazol-5-yl)ethyl phosphate => Thiamin monophosphate. 4-Amino-5-hydroxymethyl-2-methylpyrimidine diphosphate + 2-(2-Carboxy-4-methylthiazol-5-yl)ethyl phosphate <=> Thiamin monophosphate + Diphosphate + CO2 (R10712, EC 2.5.1.3). Catalysed by thiamine-phosphate pyrophosphorylase: thiE (PGC08_08395), thiE (PGC08_14935).
- Coproporphyrinogen III => Coproporphyrin III. Coproporphyrinogen III + 3 Oxygen <=> Coproporphyrin III + 3 Hydrogen peroxide (R04178, EC 1.3.3.15). Catalysed by protoporphyrinogen/coproporphyrinogen III oxidase: hemG.
- 3-Hydroxy-L-kynurenine => 3-Hydroxyanthranilate. 3-Hydroxy-L-kynurenine + H2O <=> 3-Hydroxyanthranilate + L-Alanine (R02668, EC 3.7.1.3). Catalysed by kynureninase: kynU (PGC08_18630).
- Glycine => Iminoglycine. Glycine + Oxygen <=> Iminoglycine + Hydrogen peroxide (R07463, EC 1.4.3.19). Catalysed by glycine oxidase: thiO (PGC08_08390).
- D-Fructose 6-phosphate => D-Mannose 6-phosphate. D-Mannose 6-phosphate <=> D-Fructose 6-phosphate (R00772, EC 5.3.1.8). Catalysed by mannose-6-phosphate isomerase: manA (PGC08_07815).
- 6-(Hydroxymethyl)-7,8-dihydropterin => Dihydropteroate. 6-(Hydroxymethyl)-7,8-dihydropterin + 4-Aminobenzoate <=> Dihydropteroate + H2O (R03066, EC 2.5.1.15). Catalysed by dihydropteroate synthase: folP (PGC08_05370).
- 6-Hydroxymethyl-7,8-dihydropterin diphosphate => Dihydropteroate. 6-Hydroxymethyl-7,8-dihydropterin diphosphate + 4-Aminobenzoate <=> Diphosphate + Dihydropteroate (R03067, EC 2.5.1.15). Catalysed by dihydropteroate synthase: folP.
- D-Glucose 1-phosphate => UDP-glucose. UTP + D-Glucose 1-phosphate <=> Diphosphate + UDP-glucose (R00289, EC 2.7.7.9). Catalysed by UTP--glucose-1-phosphate uridylyltransferase: galU (PGC08_15970).
- 2-Oxo-3-hydroxy-4-phosphobutanoate <=> O-Phospho-4-hydroxy-L-threonine. O-Phospho-4-hydroxy-L-threonine + 2-Oxoglutarate <=> 2-Oxo-3-hydroxy-4-phosphobutanoate + L-Glutamate (R05085, EC 2.6.1.52). Catalysed by phosphoserine aminotransferase: serC (PGC08_16045).
- Pyridoxine phosphate => Pyridoxal phosphate. Pyridoxine phosphate + Oxygen <=> Hydrogen peroxide + Pyridoxal phosphate (R00278, EC 1.4.3.5). Catalysed by pyridoxamine 5'-phosphate oxidase: pdxH (PGC08_16040).
- 3-Methyl-2-oxobutanoic acid => 2-Dehydropantoate. 5,10-Methylenetetrahydrofolate + 3-Methyl-2-oxobutanoic acid + H2O <=> Tetrahydrofolate + 2-Dehydropantoate (R01226, EC 2.1.2.11). Catalysed by 3-methyl-2-oxobutanoate hydroxymethyltransferase: panB (PGC08_14890).
- L-Glutamine => Carbamoyl phosphate. 2 ATP + L-Glutamine + HCO3- + H2O <=> 2 ADP + Orthophosphate + L-Glutamate + Carbamoyl phosphate (R00575, EC 6.3.5.5). Catalysed by carbamoyl-phosphate synthase large subunit: carB (PGC08_11200), PGC08_17785; carbamoyl-phosphate synthase small subunit: carA (PGC08_11205).
- Carbamoyl phosphate => N-Carbamoyl-L-aspartate. Carbamoyl phosphate + L-Aspartate <=> Orthophosphate + N-Carbamoyl-L-aspartate (R01397, EC 2.1.3.2). Catalysed by aspartate carbamoyltransferase catalytic subunit: PGC08_11220.
- Orotate + 5-Phospho-alpha-D-ribose 1-diphosphate => Orotidine 5'-phosphate. Orotidine 5'-phosphate + Diphosphate <=> Orotate + 5-Phospho-alpha-D-ribose 1-diphosphate (R01870, EC 2.4.2.10). Catalysed by orotate phosphoribosyltransferase: pyrE (PGC08_17825).
- Orotidine 5'-phosphate => UMP. Orotidine 5'-phosphate <=> UMP + CO2 (R00965, EC 4.1.1.23). Catalysed by orotidine-5'-phosphate decarboxylase: pyrF (PGC08_11195).
- Dethiobiotin => Biotin. Dethiobiotin + Sulfur donor + 2 S-Adenosyl-L-methionine + 2 e- + 2 H+ <=> Biotin + 2 L-Methionine + 2 5'-Deoxyadenosine (R01078, EC 2.8.1.6). Catalysed by biotin synthase: bioB (PGC08_09985).
- (R)-Pantoate + beta-Alanine => Pantothenate. ATP + (R)-Pantoate + beta-Alanine <=> AMP + Diphosphate + Pantothenate (R02473, EC 6.3.2.1). Catalysed by pantoate--beta-alanine ligase: panC (PGC08_14885).
- GTP => (8S)-3',8-Cyclo-7,8-dihydroguanosine 5'-triphosphate. GTP + S-Adenosyl-L-methionine + Reduced acceptor <=> (8S)-3',8-Cyclo-7,8-dihydroguanosine 5'-triphosphate + 5'-Deoxyadenosine + L-Methionine + Acceptor (R09394, EC 4.1.99.22). Catalysed by GTP 3',8-cyclase: moaA (PGC08_09685).
- (8S)-3',8-Cyclo-7,8-dihydroguanosine 5'-triphosphate => Precursor Z. (8S)-3',8-Cyclo-7,8-dihydroguanosine 5'-triphosphate + H2O <=> Precursor Z + Diphosphate (R11372, EC 4.6.1.17). Catalysed by cyclic pyranopterin monophosphate synthase: moaC (PGC08_09695).
- D-Ribose 5-phosphate + D-Glyceraldehyde 3-phosphate + L-Glutamine => Pyridoxal phosphate. D-Ribose 5-phosphate + D-Glyceraldehyde 3-phosphate + L-Glutamine <=> Pyridoxal phosphate + L-Glutamate + 3 H2O + Orthophosphate (R10089, EC 4.3.3.6). Catalysed by pyridoxal 5'-phosphate synthase pdxS subunit: pdxS (PGC08_08625); pyridoxal 5'-phosphate synthase pdxT subunit: pdxT (PGC08_08620).
- GTP => 7,8-Dihydroneopterin 3'-triphosphate. GTP + H2O <=> 7,8-Dihydroneopterin 3'-triphosphate + Formate (R00424, EC 3.5.4.16). Catalysed by GTP cyclohydrolase IA: folE (PGC08_05365).
- 4-Methyl-5-(2-phosphooxyethyl)thiazole + 4-Amino-5-hydroxymethyl-2-methylpyrimidine diphosphate => Thiamin monophosphate. 4-Amino-5-hydroxymethyl-2-methylpyrimidine diphosphate + 4-Methyl-5-(2-phosphooxyethyl)thiazole <=> Diphosphate + Thiamin monophosphate (R03223, EC 2.5.1.3). Catalysed by thiamine-phosphate pyrophosphorylase: thiE.
- Thiamine => 5-(2-Hydroxyethyl)-4-methylthiazole + 4-Amino-5-hydroxymethyl-2-methylpyrimidine. Thiamine + H2O <=> 4-Amino-5-hydroxymethyl-2-methylpyrimidine + 5-(2-Hydroxyethyl)-4-methylthiazole + H+ (R02133, EC 3.5.99.2). Catalysed by thiaminase (transcriptional activator TenA): PGC08_14925.
- 4-Amino-5-hydroxymethyl-2-methylpyrimidine => 4-Amino-2-methyl-5-(phosphooxymethyl)pyrimidine. ATP + 4-Amino-5-hydroxymethyl-2-methylpyrimidine <=> ADP + 4-Amino-2-methyl-5-(phosphooxymethyl)pyrimidine (R03471, EC 2.7.1.49). Catalysed by hydroxymethylpyrimidine/phosphomethylpyrimidine kinase: thiD.
- 5-(2-Hydroxyethyl)-4-methylthiazole => 4-Methyl-5-(2-phosphooxyethyl)thiazole. ATP + 5-(2-Hydroxyethyl)-4-methylthiazole <=> ADP + 4-Methyl-5-(2-phosphooxyethyl)thiazole (R04448, EC 2.7.1.50). Catalysed by hydroxyethylthiazole kinase: thiM (PGC08_14940).
- Enzyme N6-(dihydrolipoyl)lysine <=> Enzyme N6-(lipoyl)lysine. Enzyme N6-(dihydrolipoyl)lysine + NAD+ <=> Enzyme N6-(lipoyl)lysine + NADH + H+ (R07618, EC 1.8.1.4). Catalysed by dihydrolipoyl dehydrogenase: lpdA (PGC08_10095).
- L-Methionine => S-Adenosyl-L-methionine. Orthophosphate + Diphosphate + S-Adenosyl-L-methionine <=> ATP + L-Methionine + H2O (R00177, EC 2.5.1.6). Catalysed by S-adenosylmethionine synthetase: metK (PGC08_11170).

[Modules complete in this genome]
- Adenine ribonucleotide biosynthesis, IMP => ADP,ATP (M00049)
- NAD biosynthesis, aspartate => quinolinate => NAD (M00115)
- Coenzyme A biosynthesis, pantothenate => CoA (M00120)
- Lipoic acid biosynthesis, plants and bacteria, octanoyl-ACP => dihydrolipoyl-E2/H (M00881)
- Pyridoxal phosphate biosynthesis, R5P + glyceraldehyde-3P + glutamine => pyridoxal-P (M00916)
